1261064.4 (emmamglass/Gardnerella_Pangenome): D-Glutamine and D-glutamate metabolism
Organism: Gardnerella vaginalis JCP8066
3 reactions and 4 genes.
The model file names no subsystems; reactions are grouped by the subsystem or pathway that their identifiers have in BiGG, VMH, KEGG or MetaCyc, so a group may be only a fragment of its pathway.
The model names genes by KEGG entries, such as ndk:I601_2734. These are probably homologs, not this organism's own genes.

1. UDP-N-acetylmuramate:L-alanine ligase (ADP-forming) (rxn02286_c), EC 6.3.2.8
   ATP + L-Alanine + UDP-MurNAc -> UDP-N-acetylmuramoyl-L-alanine + ADP + Phosphate + H+  (cytosol)
   Genes: ndk:I601_2734 or gvg:HMPREF0421_20475

2. UDP-N-acetylmuramoyl-L-alanine:D-glutamate ligase(ADP-forming) (rxn02008_c), EC 6.3.2.9
   UDP-N-acetylmuramoyl-L-alanine + ATP + D-Glutamate -> UDP-N-acetylmuramoyl-L-alanyl-D-glutamate + ADP + Phosphate + H+  (cytosol)
   Genes: gvg:HMPREF0421_20472

3. Glutamate Racemase (rxn00193_c), EC 5.1.1.3
   L-Glutamate <-> D-Glutamate  (cytosol)
   Genes: gvg:HMPREF0421_20490

Genes: ndk:I601_2734, gvg:HMPREF0421_20475, gvg:HMPREF0421_20490, gvg:HMPREF0421_20472